Lysine metabolism in an organism or community that the file does not name
Subsystem of Model Exported from COBRA Toolbox (CarolinSchulte/bacteroid-metabolism), a genome-scale metabolic model of an organism or community that the file does not name. It holds 9 reactions and 11 genes.

- ATP + L-Aspartate <-> ADP + 4-Phospho-L-aspartate in the cytosol_0. aspartate kinase (EC 2.7.2.4), encoded by RL_RS22100. AspC detected in bacteroid proteome; insertions cause growth defects on minimal media according to Wheatley et al. 2017
- NADPH + H+ + 4-Phospho-L-aspartate -> NADP + Phosphate + L-Aspartate4-semialdehyde in the cytosol_0. aspartate-semialdehyde dehydrogenase (EC 1.2.1.11), encoded by RL_RS24260. Asd detected in bacteroid proteome
- Pyruvate + L-Aspartate4-semialdehyde -> 2 H2O + H+ + Dihydrodipicolinate in the cytosol_0. dihydrodipicolinate synthase (EC 4.2.1.52), encoded by RL_RS07805 and (RL_RS26375 or RL_RS28740). All proteins detected in bacteroid proteome; RL_RS32965 also predicted to have this function, but only insertions in mosA and RL_RS26375 cause growth defects in minimal media according to Wheatley et al. 2017
- NADP + tetrahydrodipicolinate <-> NADPH + H+ + Dihydrodipicolinate in the cytosol_0. dihydrodipicolinate reductase (EC 1.3.1.26), encoded by RL_RS00950. DapB1 detected in bacteroid proteome; gene essential for growth on minimal media according to Wheatley et al. 2017
- H2O + Succinyl-CoA + tetrahydrodipicolinate <-> CoA + N-Succinyl-L-2-amino-6-oxopimelate in the cytosol_0. 2-3-4-5-tetrahydropyridine-2-carboxylate N-succinyltransferase (EC 2.3.1.117), encoded by RL_RS02275. DapD detected in bacteroid proteome; gene essential for growth on minimal media according to Wheatley et al. 2017
- L-Glutamate + N-Succinyl-L-2-amino-6-oxopimelate -> 2-Oxoglutarate + N-Succinyl-L-2,6-diaminopimelate in the cytosol_0. N-Succinyl-L-2,6-diaminoheptanedioate:2-ocoglytarate (EC 2.6.1.17), encoded by RL_RS02885. GabT2 detected in bacteroid proteome; insertions cause growth defects on minimal media according to Wheatley et al. 2017
- H2O + N-Succinyl-L-2,6-diaminopimelate <-> Succinate + LL-2,6-Diaminopimelate in the cytosol_0. succinyl-diaminopimelate desuccinylase (EC 3.5.1.18), encoded by RL_RS02270. DapE detected in bacteroid proteome; gene essential for growth on minimal media according to Wheatley et al. 2017
- LL-2,6-Diaminopimelate <-> meso-2,6-Diaminopimelate in the cytosol_0. diaminopimelate epimerase (EC 5.1.1.7), encoded by RL_RS23415. Gene essential for growth on minimal media according to Wheatley et al. 2017
- H+ + meso-2,6-Diaminopimelate -> CO2 + L-Lysine in the cytosol_0. diaminopimelate decarboxylase (DAP decarboxylate) (EC 4.1.1.20), encoded by RL_RS22305. LysA detected in bacteroid proteome; insertions in the gene cause growth defects on minimal media according to Wheatley et al. 2017

Genes: RL_RS22305, RL_RS22100, RL_RS24260, RL_RS07805, RL_RS26375, RL_RS28740, RL_RS02270, RL_RS23415, RL_RS00950, RL_RS02275, RL_RS02885